A KEGG organism pathway
Organism: Apilactobacillus bombintestini (Prokaryotes > Bacteria > Bacilli > Apilactobacillus)
Derived from the reference map by orthology, which does not show that the pathway is active here.

## Reactions
- 2-Hydroxymuconate <=> gamma-Oxalocrotonate (R03966, EC 5.3.2.6). Catalysed by 4-oxalocrotonate tautomerase: D7I45_03665.
- Acetaldehyde => Acetyl-CoA. Acetaldehyde + CoA + NAD+ <=> Acetyl-CoA + NADH + H+ (R00228, EC 1.2.1.10). Catalysed by acetaldehyde dehydrogenase / alcohol dehydrogenase: D7I45_00610.
- 2-Hydroxy-5-methyl-cis,cis-muconate <=> 2-Oxo-5-methyl-cis-muconate (R05389, EC 5.3.2.6). Catalysed by 4-oxalocrotonate tautomerase: D7I45_03665.
- 2-Carboxy-2,5-dihydro-5-oxofuran-2-acetate => 2-Oxo-2,3-dihydrofuran-5-acetate. 2-Carboxy-2,5-dihydro-5-oxofuran-2-acetate <=> 2-Oxo-2,3-dihydrofuran-5-acetate + CO2 (R03470, EC 4.1.1.44). Catalysed by 4-carboxymuconolactone decarboxylase: D7I45_06045.
- 1-Hydroxymethylnaphthalene => 1-Naphthaldehyde. 1-Hydroxymethylnaphthalene + NAD+ <=> 1-Naphthaldehyde + NADH + H+ (R06917, EC 1.1.1.1). Catalysed by acetaldehyde dehydrogenase / alcohol dehydrogenase: D7I45_00610; alcohol dehydrogenase, propanol-preferring: adhP (D7I45_01785).
- (2-Naphthyl)methanol => 2-Naphthaldehyde. (2-Naphthyl)methanol + NAD+ <=> 2-Naphthaldehyde + NADH + H+ (R06927, EC 1.1.1.1). Catalysed by acetaldehyde dehydrogenase / alcohol dehydrogenase: D7I45_00610; alcohol dehydrogenase, propanol-preferring: adhP.

Name of this pathway: Degradation of aromatic compounds - Apilactobacillus bombintestini
KEGG pathway abom01220
Class: Pathway map

Microorganisms are known to be capable of degrading diverse chemical substances including man-made chemicals in the environment that are mostly aromatic compounds. This diagram illustrates combination patterns of reaction modules for biodegradation of aromatic compounds, consisting of three main types of ring dihydroxylation modules, followed by meta- or ortho-cleavage modules, together with an optional preprocessing module for converting methyl group to carboxyl group on the aromatic ring.
